AGORA2 Salmonella enterica subsp enterica serovar Agona str 64 H 00: Vitamin B2 metabolism
Organism: Salmonella enterica subsp enterica serovar Agona str 64 H 00
15 reactions and 18 genes.

reaction | equation | compartment | EC | gene rule | PMID
3,4-Dihydroxy-2-butanone-4-phosphate synthase | D-ribulose 5-phosphate(2-) => 3,4-dihydroxy-2-butanone 4-phosphate + Formate + proton | cytosol | 4.1.99.12 | 1265632.3.4270_6.peg | -
riboflavin synthase | 4-(1-D-Ribitylamino)-5-aminouracil + 3,4-dihydroxy-2-butanone 4-phosphate => 6,7-Dimethyl-8-(1-D-ribityl)lumazine + 2 Water + hydrogenphosphate | cytosol | 2.5.1.9 | 1265632.3.790_8.peg | -
riboflavin synthase | 2 6,7-Dimethyl-8-(1-D-ribityl)lumazine => 4-(1-D-Ribitylamino)-5-aminouracil + Riboflavin | cytosol | 2.5.1.9 | 1265632.3.1237_10.peg | -
CTP:riboflavin 5-phosphotransferase | CTP + Riboflavin <=> CDP + FMN + proton | cytosol | - | WP_000706466.1 | -
Acid Phosphatase (FMN) | FMN + Water => hydrogenphosphate + Riboflavin | cytosol | 3.1.3.2 | WP_000985574.1 or WP_000217910.1 | -
Riboflavin Kinase | ATP + Riboflavin => ADP + FMN + proton | cytosol | 2.7.1.26 | 1265632.3.3914_19_17.peg | -
FMN Adenylyltransferase | ATP + FMN + proton => Flavin adenine dinucleotide oxidized + Diphosphate | cytosol | 2.7.7.2 | 1265632.3.3914_19_17.peg | -
diaminohydroxyphosphoribosylaminopryrimidine deaminase (25drapp) | 2,5-Diamino-6-(ribosylamino)-4-(3H)-pyrimidinone 5-phosphate + Water + proton => 5-Amino-6-(5-phosphoribosylamino)uracil + Ammonium | cytosol | 3.5.4.26 | 1265632.3.789_2_5.peg | -
5-amino-6-(5-phosphoribosylamino)uracil reductase | 5-Amino-6-(5-phosphoribosylamino)uracil + proton + Nicotinamide adenine dinucleotide phosphate - reduced => 5-Amino-6-(5-phosphoribitylamino)uracil + Nicotinamide adenine dinucleotide phosphate | cytosol | 1.1.1.193 | 1265632.3.789_2_5.peg | -
pyrimidine phosphatase | 5-Amino-6-(5-phosphoribitylamino)uracil + Water => 4-(1-D-Ribitylamino)-5-aminouracil + hydrogenphosphate | cytosol | 3.1.3.- | WP_000830109.1 | -
Ferroxidase | 4 Fe2+ + 4 proton + O2 => 4 Fe3+ + 2 Water | cytosol | 1.16.3.1 | SA64_RS13565 | -
GTP cyclohydrolase II | GTP + 3 Water => 2,5-Diamino-6-hydroxy-4-(5-phosphoribosylamino)-pyrimidine + Formate + 2 proton + Diphosphate | cytosol | 3.5.4.25 | 1265632.3.2150.peg | -
diaminohydroxyphosphoribosylaminopyrimidine deaminase | 2,5-Diamino-6-hydroxy-4-(5-phosphoribosylamino)-pyrimidine + Water + proton => 5-Amino-6-(5-phosphoribosylamino)uracil + Ammonium | cytosol | 3.5.4.26 | SA64_RS10515 and SA64_RS10515 | -
GTP diphosphokinase | ATP + GTP => AMP + Guanosine 3-diphosphate 5-triphosphate + proton | cytosol | 2.7.6.5 | SA64_RS08230 or SA64_RS13665 | -
5-Nucleotidase (dTMP) | Water + NMN => hydrogenphosphate + N-Ribosylnicotinamide | cytosol | 3.1.3.35, 3.1.3.5, 3.1.3.89 | (SA64_RS10895 or SA64_RS22870 or SA64_RS24495) or SA64_RS22040 | -